One subsystem of Path2Models BMID000000141216, a genome-scale metabolic model of Sulfurimonas denitrificans (strain ATCC 33889 / DSM 1251): 13 reactions and 17 genes.
The model assigns no subsystems; reactions are grouped by the KEGG pathway of their KEGG reaction, so a group may be only a fragment of its pathway. Arrows are two-way because the pipeline did not curate directions.

1. D-fructose-1,6-bisphosphate D-glyceraldehyde-3-phosphate-lyase (glycerone-phosphate-forming), EC 4.1.2.13
   D-fructofuranose 1,6-bisphosphate(4-) ⇌ D-glyceraldehyde 3-phosphate + glycerone phosphate  (intracellular)
   Genes: Suden_0509 or MetaCyc_GH9P_530_MONOMER

2. D-glyceraldehyde-3-phosphate aldose-ketose-isomerase, EC 5.3.1.1
   glycerone phosphate ⇌ D-glyceraldehyde 3-phosphate  (intracellular)
   Genes: Suden_1752 or MetaCyc_GH9P_1807_MONOMER

3. D-Fructose 1-phosphate D-glyceraldehyde-3-phosphate-lyase, EC 4.1.2.13
   D-glyceraldehyde + glycerone phosphate ⇌ D-fructofuranose 1-phosphate(2-)  (intracellular)
   Genes: Suden_0509 or MetaCyc_GH9P_530_MONOMER

4. L-Fuculose-1-phosphate lactaldehyde-lyase, EC 4.1.2.17
   (S)-lactaldehyde + glycerone phosphate ⇌ L-fuculose 1-phosphate(2-)  (intracellular)
   Genes: Suden_1289

5. ATP:D-fructose-6-phosphate 1-phosphotransferase, EC 2.7.1.11
   H(+) + D-fructofuranose 1,6-bisphosphate(4-) + ADP ⇌ ATP + beta-D-fructofuranose 6-phosphate(2-)  (intracellular)
   Genes: Suden_0549 or Suden_1063 or MetaCyc_GH9P_570_MONOMER

6. D-Fructose-1,6-bisphosphate 1-phosphohydrolase, EC 3.1.3.11
   H2O + D-fructofuranose 1,6-bisphosphate(4-) ⇌ beta-D-fructofuranose 6-phosphate(2-) + phosphate  (intracellular)
   Genes: Suden_1063 or Suden_0549 or MetaCyc_GH9P_1107_MONOMER

7. diphosphate:D-fructose-6-phosphate 1-phosphotransferase, EC 2.7.1.90
   H(+) + D-fructofuranose 1,6-bisphosphate(4-) + phosphate ⇌ diphosphate(3-) + beta-D-fructofuranose 6-phosphate(2-)  (intracellular)
   Genes: Suden_0549 or Suden_1063

8. GTP:alpha-D-mannose-1-phosphate guanylyltransferase, EC 2.7.7.13
   H(+) + GTP + alpha-D-mannose 1-phosphate(2-) ⇌ diphosphate(3-) + GDP-alpha-D-mannose  (intracellular)
   Genes: Suden_0175 or Suden_1734

9. GDP-mannose 4,6-hydro-lyase (GDP-4-dehydro-6-deoxy-D-mannose-forming), EC 4.2.1.47
   H2O + GDP-4-dehydro-6-deoxy-alpha-D-mannose(2-) ⇌ GDP-alpha-D-mannose  (intracellular)
   Genes: Suden_1704 or MetaCyc_GH9P_1758_MONOMER

10. GDP:D-mannose-1-phosphate guanylyltransferase, EC 2.7.7.22
   H(+) + GDP-alpha-D-mannose + phosphate ⇌ H(+) + GDP(2-) + alpha-D-mannose 1-phosphate(2-)  (intracellular)
   Genes: Suden_0175 or Suden_1734 or MetaCyc_GH9P_1789_MONOMER

11. D-mannose 6-phosphate 1,6-phosphomutase, EC 5.4.2.8
   alpha-D-mannose 1-phosphate(2-) ⇌ D-mannopyranose 6-phosphate(2-)  (intracellular)
   Genes: Suden_0623 or MetaCyc_GH9P_648_MONOMER

12. GDP-D-mannose:NAD+ 6-oxidoreductase, EC 1.1.1.132
   H2O + 2 NAD(+) + GDP-alpha-D-mannose ⇌ 3 H(+) + 2 NADH(2-) + GDP-D-mannuronate  (intracellular)
   Genes: MetaCyc_GH9P_1471_MONOMER

13. R02438
   L-rhamnofuranose ⇌ L-rhamnopyranose  (intracellular)

Genes: Suden_0509, MetaCyc_GH9P_530_MONOMER, Suden_1752, MetaCyc_GH9P_1807_MONOMER, Suden_0549, Suden_1063, MetaCyc_GH9P_570_MONOMER, MetaCyc_GH9P_1107_MONOMER, Suden_0623, MetaCyc_GH9P_648_MONOMER, Suden_1704, MetaCyc_GH9P_1758_MONOMER, Suden_0175, Suden_1734, Suden_1289, MetaCyc_GH9P_1789_MONOMER, MetaCyc_GH9P_1471_MONOMER

Subsystem: Fructose and mannose metabolism